AGORA2 Lactobacillus paracasei subsp paracasei Lpp225: Tetrahydrobiopterin metabolism
Organism: Lactobacillus paracasei subsp paracasei Lpp225
3 reactions and 1 gene.
Reactions are grouped by the subsystem they have in other AGORA2 strains.

reaction | equation | compartment | EC | gene rule | PMID
6, 7-Dihydropteridine Reductase | 6,7-dihydrobiopterin + H+ + NADH → NAD+ + 5,6,7,8-tetrahydrobiopterin | cytoplasm | 1.5.1.34 | LPP225_RS13060 | -
GTP Cyclohydrolase I | GTP + H2O → 7,8-dihydroneopterin 3-triphosphate(4-) + Formate + H+ | cytoplasm | 3.5.4.16 | - | -
NADPH:6, 7-Dihydropteridine Oxidoreductase Ec:1.5.1.34 | 6,7-dihydrobiopterin + H+ + NADPH → NADP+ + 5,6,7,8-tetrahydrobiopterin | cytoplasm | - | LPP225_RS13060 | -